One subsystem of Sporosarcina_sp_MAG_01_testmultiplegenomes (TheMEMOLab/SalmonMicrobialGenomeAtlas_SMGA), a genome-scale metabolic model of an organism or community that the file does not name: 3 reactions and 7 genes.
The model file names no subsystems; reactions are grouped by the subsystem or pathway that their identifiers have in BiGG, VMH, KEGG or MetaCyc, so a group may be only a fragment of its pathway.

1. ATP glycerol 3 phosphotransferase, EC 2.7.1.30
   ATP + Glycerol → H+ + ADP + Glycerol 3-phosphate  (cytosol)
   Genes: Sporosarcina_sp._MAG_01__testmultiplegenomes.RAST.CDS.881

2. Glycerol NAD plus oxidoreductase, EC 1.1.1.-, 1.1.1.1, 1.1.1.21
   Nicotinamide adenine dinucleotide + Glycerol ⇌ H+ + Nicotinamide adenine dinucleotide - reduced + D-Glyceraldehyde  (cytosol)
   Genes: Sporosarcina_sp._MAG_01__testmultiplegenomes.RAST.CDS.2720

3. D Glyceraldehyde NAD plus oxidoreductase, EC 1.2.1.3
   H2O + Nicotinamide adenine dinucleotide + D-Glyceraldehyde → 2 H+ + Nicotinamide adenine dinucleotide - reduced + glyc_R  (cytosol)
   Genes: Sporosarcina_sp._MAG_01__testmultiplegenomes.RAST.CDS.2427 or Sporosarcina_sp._MAG_01__testmultiplegenomes.RAST.CDS.2190 or Sporosarcina_sp._MAG_01__testmultiplegenomes.RAST.CDS.590 or Sporosarcina_sp._MAG_01__testmultiplegenomes.RAST.CDS.2263 or Sporosarcina_sp._MAG_01__testmultiplegenomes.RAST.CDS.2518

Genes: Sporosarcina_sp._MAG_01__testmultiplegenomes.RAST.CDS.881, Sporosarcina_sp._MAG_01__testmultiplegenomes.RAST.CDS.2720, Sporosarcina_sp._MAG_01__testmultiplegenomes.RAST.CDS.2427, Sporosarcina_sp._MAG_01__testmultiplegenomes.RAST.CDS.2190, Sporosarcina_sp._MAG_01__testmultiplegenomes.RAST.CDS.590, Sporosarcina_sp._MAG_01__testmultiplegenomes.RAST.CDS.2263, Sporosarcina_sp._MAG_01__testmultiplegenomes.RAST.CDS.2518

Subsystem: Glycerolipid metabolism